Alanine, aspartate and glutamate metabolism in Campylobacter jejuni 32488
Subsystem of 1338035.3 (emmamglass/Bacterial_Pathogens_GENRE_Database), a genome-scale metabolic model of Campylobacter jejuni 32488. It holds 13 reactions and 17 genes.
The model file names no subsystems; reactions are grouped by the subsystem or pathway that their identifiers have in BiGG, VMH, KEGG or MetaCyc, so a group may be only a fragment of its pathway.
Identifiers like cjz:M635_03205 are KEGG genes, often of other species, which seem to stand in for this genome's matching genes.

1. (S)-1-Pyrroline-5-Carboxylate:Nadp+ Oxidoreductase (rxn33563_c), EC 1.5.1.12
   1-Pyrroline-5-carboxylate + 2 H2O + NADP <-> NADPH + L-Glutamate + H+  (cytosol)
   Genes: cjz:M635_03205

2. 2-oxoglutarate-glutamate aminotransferase (rxn30355_c), EC 2.6.1.1
   L-Aspartate + 2-Oxoglutarate <-> Oxaloacetate + L-Glutamate  (cytosol)
   Genes: cjl:PJ17_03695

3. Glucosamine--Fructose-6-Phosphate Aminotransferase (Isomerizing) (rxn32371_c), EC 2.6.1.16
   L-Glutamine + D-fructose-6-phosphate <-> D-Glucosamine phosphate + L-Glutamate  (cytosol)
   Genes: bav:BAV0087 or plz:S4054249_18540 or cjz:M635_02530

4. 1-Pyrroline-5-Carboxylate Dehydrogenase (rxn32901_c), EC 1.5.1.12
   2 H2O + NAD + 1-Pyrroline-5-carboxylate <-> NADH + L-Glutamate + H+  (cytosol)
   Genes: cjz:M635_03205

5. Glutamate-Ammonia Ligase (rxn19836_c), EC 6.3.1.2
   ATP + NH3 + L-Glutamate -> ADP + Phosphate + L-Glutamine + H+  (cytosol)
   Genes: cjz:M635_07825

6. GLUN (rxn30680_c), EC 3.5.1.2, 3.5.1.38, 6.3.5.4
   H2O + L-Glutamine -> NH3 + L-Glutamate  (cytosol)
   Genes: cje:Cj1494c or haxi:HAALTHF_04080n or cjp:A911_01345

7. GOGAT (rxn27889_c), EC 1.4.1.13
   NADP + 2 L-Glutamate <-> NADPH + 2-Oxoglutarate + L-Glutamine + H+  (cytosol)
   Genes: cje:Cj0009 or cjz:M635_04390

8. Glutamate Dehydrogenase 2 (rxn27887_c), EC 1.4.1.3, 1.4.1.4
   H2O + NADP + L-Glutamate <-> NADPH + NH3 + 2-Oxoglutarate + H+  (cytosol)
   Genes: cje:Cj0009 or cjz:M635_04390

9. ASNN (rxn30618_c), EC 3.5.1.1, 3.5.1.38
   L-Asparagine + H2O -> NH3 + L-Aspartate  (cytosol)
   Genes: cjej:N564_00028

10. L-Aspartate ammonia-lyase (rxn00347_c), EC 3.5.1.38, 4.3.1.1
   L-Aspartate <-> NH3 + Fumarate  (cytosol)
   Genes: caby:Cabys_2095 or cje:Cj0087

11. 2-(Nomega-L-arginino)succinate arginine-lyase (fumarate-forming) (rxn27716_c), EC 4.3.2.1
   L-Argininosuccinate <-> L-Arginine + Fumarate  (cytosol)
   Genes: cjp:A911_04500

12. Aspartate Racemase (rxn00348_c), EC 5.1.1.13
   L-Aspartate <-> D-Aspartate  (cytosol)
   Genes: cjb:BN148_0085c

13. ARGSS (rxn27717_c), EC 6.3.4.5
   Citrulline + ATP + L-Aspartate -> L-Argininosuccinate + PPi + AMP + 2 H+  (cytosol)
   Genes: cjz:M635_07655